Cardiolipin Biosynthesis CL(22:5(7Z,10Z,13Z,16Z,19Z)/18:0/16:0/22:6(4Z,7Z,10Z,13Z,16Z,19Z)) (SMP0239073)

Organism: Homo sapiens
Category: Metabolite Pathway / Metabolic

Description
Cardiolipin (CL) is an important component of the inner mitochondrial membrane where it constitutes about 20% of the total lipid composition. It is essential for the optimal function of numerous enzymes that are involved in mitochondrial energy metabolism (Wikipedia). Cardiolipin biosynthesis occurs mainly in the mitochondria, but there also exists an alternative synthesis route for CDP-diacylglycerol that takes place in the endoplasmic reticulum. This second route may supplement this pathway. All membrane-localized enzymes are coloured dark green in the image. First, dihydroxyacetone phosphate (or glycerone phosphate) from glycolysis is used by the cytosolic enzyme glycerol-3-phosphate dehydrogenase [NAD(+)] to synthesize sn-glycerol 3-phosphate. Second, the mitochondrial outer membrane enzyme glycerol-3-phosphate acyltransferase esterifies an acyl-group to the sn-1 position of sn-glycerol 3-phosphate to form 1-acyl-sn-glycerol 3-phosphate (lysophosphatidic acid or LPA). Third, the enzyme 1-acyl-sn-glycerol-3-phosphate acyltransferase converts LPA into phosphatidic acid (PA or 1,2-diacyl-sn-glycerol 3-phosphate) by esterifying an acyl-group to the sn-2 position of the glycerol backbone. PA is then transferred to the inner mitochondrial membrane to continue cardiolipin synthesis. Fourth, magnesium-dependent phosphatidate cytidylyltransferase catalyzes the conversion of PA into CDP-diacylglycerol. Fifth, CDP-diacylglycerol--glycerol-3-phosphate 3-phosphatidyltransferase synthesizes phosphatidylglycerophosphate (PGP). Sixth, phosphatidylglycerophosphatase and protein-tyrosine phosphatase dephosphorylates PGP to form phosphatidylglycerol (PG). Last, cardiolipin synthase catalyzes the synthesis of cardiolipin by transferring a phosphatidyl group from a second CDP-diacylglycerol to PG. It requires a divalent metal cation cofactor.

Proteins
Glycerol-3-phosphate dehydrogenase [NAD(+)], cytoplasmic (GPD1, P21695); 1-Acyl-sn-glycerol-3-phosphate acyltransferase epsilon (AGPAT5, Q9NUQ2); Phosphatidate cytidylyltransferase 2 (CDS2, O95674); CDP-diacylglycerol--glycerol-3-phosphate 3-phosphatidyltransferase, mitochondrial (PGS1, Q32NB8); Phosphatidylglycerophosphatase and protein-tyrosine phosphatase 1 (PTPMT1, Q8WUK0); Cardiolipin synthase (CRLS1, Q9UJA2); Glycerol-3-phosphate acyltransferase

Genes in the diagram
GPAM

Metabolites
CDP-DG(16:0/22:6(4Z,7Z,10Z,13Z,16Z,19Z)); CDP-DG(22:5(7Z,10Z,13Z,16Z,19Z)/18:0); Clupanodonoyl-CoA; Coenzyme A; Cytidine monophosphate; Cytidine triphosphate; Dihydroxyacetone phosphate; Glycerol 3-phosphate; Hydrogen Ion; LysoPA(22:5(7Z,10Z,13Z,16Z,19Z)/0:0); NAD; NADH; PA(22:5(7Z,10Z,13Z,16Z,19Z)/18:0); PG(16:0/16:0); PGP(22:5(7Z,10Z,13Z,16Z,19Z)/18:0); Phosphate; Pyrophosphate; Stearoyl-CoA; Water

Reactions among these elements
1. Dihydroxyacetone phosphate + NADH => Glycerol 3-phosphate + NAD; enzyme: Glycerol-3-phosphate dehydrogenase [NAD(+)], cytoplasmic (GPD1)
2. Clupanodonoyl-CoA + Glycerol 3-phosphate => Coenzyme A + LysoPA(22:5(7Z,10Z,13Z,16Z,19Z)/0:0); enzyme: Glycerol-3-phosphate acyltransferase (GPAM)
3. LysoPA(22:5(7Z,10Z,13Z,16Z,19Z)/0:0) + Stearoyl-CoA => PA(22:5(7Z,10Z,13Z,16Z,19Z)/18:0) + Coenzyme A; enzyme: 1-Acyl-sn-glycerol-3-phosphate acyltransferase epsilon (AGPAT5)
4. Cytidine triphosphate + PA(22:5(7Z,10Z,13Z,16Z,19Z)/18:0) => Pyrophosphate + CDP-DG(22:5(7Z,10Z,13Z,16Z,19Z)/18:0); enzyme: Phosphatidate cytidylyltransferase 2 (CDS2)
5. CDP-DG(22:5(7Z,10Z,13Z,16Z,19Z)/18:0) + Glycerol 3-phosphate => PGP(22:5(7Z,10Z,13Z,16Z,19Z)/18:0) + Cytidine monophosphate; enzyme: CDP-diacylglycerol--glycerol-3-phosphate 3-phosphatidyltransferase, mitochondrial (PGS1)

References
PMID 16678169, PMID 21173190, PMID 22409430, PMID 18238778, PMID 16460752, PMID 24549054, PMID 7772607, PMID 14702039, PMID 17974005